De Novo Triacylglycerol Biosynthesis TG(a-21:0/13:0/13:0) (SMP0037925, PW038829)

Organism: Homo sapiens
Category: Metabolic

Description:
A triglyceride (TG, triacylglycerol, TAG, or triacylglyceride) is an ester derived from glycerol and three fatty acids. Triglycerides are the main constituents of body fat in humans and other animals, as well as vegetable fat. They are also present in the blood to enable the bidirectional transference of adipose fat and blood glucose from the liver, and are a major component of human skin oils. (Wikipedia) De novo biosynthesis of triglycerides is also known as the phosphatidic acid pathway, and it is mainly associated with the liver and adipose tissue. All membrane-localized enzymes are coloured dark green in the image. First, dihydroxyacetone phosphate (or glycerone phosphate) from glycolysis is used by the cytosolic enzyme glycerol-3-phosphate dehydrogenase [NAD(+)] to synthesize sn-glycerol 3-phosphate. Second, the mitochondrial outer membrane enzyme glycerol-3-phosphate acyltransferase esterifies an acyl-group to the sn-1 position of sn-glycerol 3-phosphate to form 1-acyl-sn-glycerol 3-phosphate (lysophosphatidic acid or LPA). The next three steps are localized to the endoplasmic reticulum membrane. The enzyme 1-acyl-sn-glycerol-3-phosphate acyltransferase converts LPA into phosphatidic acid (1,2-diacyl-sn-glycerol 3-phosphate) by esterifying an acyl-group to the sn-2 position of the glycerol backbone. Next, magnesium-dependent phosphatidate phosphatase catalyzes the conversion of phosphatidic acid into diacylglycerol. Last, the enzyme diacylglycerol O-acyltransferase synthesizes triacylglycerol from diacylglycerol and a fatty acyl-CoA.

Reactions and transport:
1. NADH + Dihydroxyacetone phosphate + Hydrogen Ion => NAD + Glycerol 3-phosphate; enzyme: Glycerol-3-phosphate dehydrogenase [NAD(+)], cytoplasmic (GPD1)
2. Anteisoheneicosanoyl-CoA + Glycerol 3-phosphate => Coenzyme A + LPA(a-21:0/0:0); enzyme: Glycerol-3-phosphate acyltransferase 1, mitochondrial (GPAM)
3. Tridecanoyl-CoA + LPA(a-21:0/0:0) => Coenzyme A + PA(a-21:0/13:0); enzyme: 1-acyl-sn-glycerol-3-phosphate acyltransferase alpha (AGPAT1)
4. PA(a-21:0/13:0) + Water => DG(a-21:0/13:0/0:0) + Phosphate; enzyme: Phosphatidate phosphatase LPIN1 (LPIN1)
5. DG(a-21:0/13:0/0:0) + Tridecanoyl-CoA => Coenzyme A + TG(a-21:0/13:0/13:0); enzyme: Diacylglycerol O-acyltransferase 1 (DGAT1)

Linked pathways:
Glycolysis via Dihydroxyacetone phosphate

Proteins:
Glycerol-3-phosphate acyltransferase 1, mitochondrial (GPAM, Q9HCL2); Glycerol-3-phosphate dehydrogenase [NAD(+)], cytoplasmic (GPD1, P21695); 1-acyl-sn-glycerol-3-phosphate acyltransferase alpha (AGPAT1, Q99943); Diacylglycerol O-acyltransferase 1 (DGAT1, O75907); Phosphatidate phosphatase LPIN1 (LPIN1, Q14693)

Metabolites:
Anteisoheneicosanoyl-CoA; Coenzyme A; DG(a-21:0/13:0/0:0); Dihydroxyacetone phosphate; Glycerol 3-phosphate; Hydrogen Ion; LPA(a-21:0/0:0); NAD; NADH; PA(a-21:0/13:0); Phosphate; TG(a-21:0/13:0/13:0); Tridecanoyl-CoA; Water

References:
PMID 18238778, PMID 21873652, PMID 16214399, PMID 8944226, PMID 24549054, PMID 7772607, PMID 14702039, PMID 17974005